Acylglycerides metabolism in Homo sapiens
Subsystem of blankName (QuantitativeBiology/ai-hackathon-humangem), a genome-scale metabolic model of Homo sapiens. It holds 21 reactions and 38 genes.

reaction | equation | compartment | EC | gene rule | PMID
MAR00001 | chylomicron -> chylomicron remnant + 77243 TAG-chylomicron pool | extracellular | 3.1.1.34, 3.1.1.23 | MGLL or ABHD12 or SDC1 or ABHD6 or LPL or GPIHBP1 | 3942763, 1279089, 5057882, 8728311, 16200213
MAR00002: triacylglycerol acylhydrolase | H2O + TAG-chylomicron pool -> 1,2-diacylglycerol-chylomicron pool + fatty acid-chylomicron pool | extracellular | 3.1.1.34 | LPL | -
MAR00003: 1,2-diacyl-sn-glycerol acylhydrolase | 1,2-diacylglycerol-chylomicron pool + H2O -> 1-acylglycerol-chylomicron pool + fatty acid-chylomicron pool | extracellular | 3.1.1.3 | PNPLA4 or LIPE or PNPLA3 or LIPG or AADAC or DAGLA or DAGLB or LIPC or CEL or PNLIP or PNPLA2 or LIPF or PNLIPRP1 or PNLIPRP3 or PNLIPRP2 | 11040182, 1379598, 11812220, 15224187
MAR00005: 1-acylglycerol acylhydrolase | 1-acylglycerol-chylomicron pool + H2O -> glycerol + fatty acid-chylomicron pool | cytosol | 3.1.1.23 | MGLL or ABHD12 or ABHD6 | 2318975, 15272052, 8526865, 889853, 9341166
MAR00449: sn-Glycerol-3-phosphate:(acceptor) 2-oxidoreductase | FAD + sn-glycerol-3-phosphate -> DHAP + FADH2 | mitochondria | 1.1.5.3 | GPD2 | 11955283, 2115809, 2923620, 3338458, 340460, 8401296, 8549872, 8579375, 9171333, 9244403, 9559543, 7821823, 8687421, 8163052
MAR00668: 1,2-diacyl-sn-glycerol acylhydrolase | 1,2-diacylglycerol-LD-PI pool + H2O -> 1-acylglycerol-LD-PI pool + H+ + fatty acid pool | cytosol | 3.1.1.3 | PNPLA4 or LIPE or PNPLA3 or LIPG or AADAC or DAGLA or DAGLB or LIPC or CEL or PNLIP or PNPLA2 or LIPF or PNLIPRP1 or PNLIPRP3 or PNLIPRP2 | 11812220, 15224187
MAR00683: 1-acylglycerol acylhydrolase | 1-acylglycerol-LD-PI pool + H2O -> glycerol + H+ + fatty acid pool | cytosol | 3.1.1.23 | MGLL or ABHD12 or ABHD6 | 15272052, 8526865, 889853, 9341166
MAR00669: 1,2-diacyl-sn-glycerol acylhydrolase | 1,2-diacylglycerol-LD-PC pool + H2O -> 1-acylglycerol-LD-PC pool + H+ + fatty acid pool | cytosol | 3.1.1.3 | PNPLA4 or LIPE or PNPLA3 or LIPG or AADAC or DAGLA or DAGLB or LIPC or CEL or PNLIP or PNPLA2 or LIPF or PNLIPRP1 or PNLIPRP3 or PNLIPRP2 | 11812220, 15224187
MAR00680: 1-acylglycerol acylhydrolase | 1-acylglycerol-LD-PC pool + H2O -> glycerol + H+ + fatty acid pool | cytosol | 3.1.1.23 | MGLL or ABHD12 or ABHD6 | 15272052, 8526865, 889853, 9341166
MAR00670: 1,2-diacyl-sn-glycerol acylhydrolase | 1,2-diacylglycerol-LD-PE pool + H2O -> 1-acylglycerol-LD-PE pool + H+ + fatty acid pool | cytosol | 3.1.1.3 | PNPLA4 or LIPE or PNPLA3 or LIPG or AADAC or DAGLA or DAGLB or LIPC or CEL or PNLIP or PNPLA2 or LIPF or PNLIPRP1 or PNLIPRP3 or PNLIPRP2 | 11812220, 15224187
MAR00681: 1-acylglycerol acylhydrolase | 1-acylglycerol-LD-PE pool + H2O -> glycerol + H+ + fatty acid pool | cytosol | 3.1.1.23 | MGLL or ABHD12 or ABHD6 | 15272052, 8526865, 889853, 9341166
MAR00671: 1,2-diacyl-sn-glycerol acylhydrolase | 1,2-diacylglycerol-LD-PS pool + H2O -> 1-acylglycerol-LD-PS pool + H+ + fatty acid pool | cytosol | 3.1.1.3 | PNPLA4 or LIPE or PNPLA3 or LIPG or AADAC or DAGLA or DAGLB or LIPC or CEL or PNLIP or PNPLA2 or LIPF or PNLIPRP1 or PNLIPRP3 or PNLIPRP2 | 11812220, 15224187
MAR00682: 1-acylglycerol acylhydrolase | 1-acylglycerol-LD-PS pool + H2O -> glycerol + H+ + fatty acid pool | cytosol | 3.1.1.23 | MGLL or ABHD12 or ABHD6 | 15272052, 8526865, 889853, 9341166
MAR00672: 1,2-diacyl-sn-glycerol acylhydrolase | 1,2-diacylglycerol-LD-SM pool + H2O -> 1-acylglycerol-LD-SM pool + H+ + fatty acid pool | cytosol | 3.1.1.3 | PNPLA4 or LIPE or PNPLA3 or LIPG or AADAC or DAGLA or DAGLB or LIPC or CEL or PNLIP or PNPLA2 or LIPF or PNLIPRP1 or PNLIPRP3 or PNLIPRP2 | 11812220, 15224187
MAR00684: 1-acylglycerol acylhydrolase | 1-acylglycerol-LD-SM pool + H2O -> glycerol + H+ + fatty acid pool | cytosol | 3.1.1.23 | MGLL or ABHD12 or ABHD6 | 15272052, 8526865, 889853, 9341166
MAR07588: Acyl-CoA:glycerone-phosphate O-acyltransferase | DHAP + acyl-CoA pool -> acylglycerone-phosphate + CoA | cytosol | 2.3.1.42 | GNPAT | -
MAR00604: ATP:1,2-diacylglycerol 3-phosphotransferase | 1,2-diacylglycerol-LD-TAG pool + ATP -> ADP + H+ + phosphatidate-LD-TAG pool | cytosol | 2.7.1.107 | DGKG or DGKA or DGKD or DGKH or DGKB or DGKQ or DGKZ or DGKE or DGKI or DGKK | -
MAR00605: acyl-CoA:1,2-diacyl-sn-glycerol O-acyltransferase | 1,2-diacylglycerol-LD-TAG pool + acyl-CoA pool -> CoA + TAG-LD pool | cytosol | 2.3.1.20, 2.3.1.22 | DGAT2 or MOGAT3 or MOGAT1 or MOGAT2 or DGAT1 | 9789033
MAR00665: triacylglycerol acylhydrolase | H2O + TAG-LD pool -> 1,2-diacylglycerol-LD-TAG pool + H+ + fatty acid pool | cytosol | 3.1.1.3 | PNPLA4 or LIPE or PNPLA3 or LIPG or AADAC or DAGLA or DAGLB or LIPC or CEL or PNLIP or PNPLA2 or LIPF or PNLIPRP1 or PNLIPRP3 or PNLIPRP2 | 11812220, 15224187
MAR00667: 1,2-diacyl-sn-glycerol acylhydrolase | 1,2-diacylglycerol-LD-TAG pool + H2O -> 1-acylglycerol-LD-TG1 pool + H+ + fatty acid pool | cytosol | 3.1.1.3 | PNPLA4 or LIPE or PNPLA3 or LIPG or AADAC or DAGLA or DAGLB or LIPC or CEL or PNLIP or PNPLA2 or LIPF or PNLIPRP1 or PNLIPRP3 or PNLIPRP2 | 11812220, 15224187
MAR00679: 1-acylglycerol acylhydrolase | 1-acylglycerol-LD-TG1 pool + H2O -> glycerol + H+ + fatty acid pool | cytosol | 3.1.1.23 | MGLL or ABHD12 or ABHD6 | 15272052, 8526865, 889853, 9341166